One subsystem of AGORA2 Escherichia coli P0299438 3, a genome-scale metabolic model of Escherichia coli P0299438 3, version 2.01: 4 reactions and 4 genes.

reaction | equation | compartment | EC | gene rule | PMID
Adenine Phosphoribosyltransferase | Adenine + 5-Phospho-alpha-D-ribose 1-diphosphate -> AMP + Diphosphate | cytosol | 2.4.2.7, 2.4.2.8 | ECP02994383_RS02490 | -
Guanine Phosphoribosyltransferase | Guanine + 5-Phospho-alpha-D-ribose 1-diphosphate -> GMP + Diphosphate | cytosol | 2.4.2.22, 2.4.2.7, 2.4.2.8 | ECP02994383_RS00620 or ECP02994383_RS01335 | -
Hypoxanthine Phosphoribosyltransferase (Hypoxanthine) | Hypoxanthine + 5-Phospho-alpha-D-ribose 1-diphosphate -> IMP + Diphosphate | cytosol | 2.4.2.8 | ECP02994383_RS00620 | -
uracil phosphoribosyltransferase | 5-Phospho-alpha-D-ribose 1-diphosphate + uracil -> Diphosphate + UMP | cytosol | 2.4.2.9 | unknown gene and ECP02994383_RS14245 | -

Genes: ECP02994383_RS02490, ECP02994383_RS00620, ECP02994383_RS01335, ECP02994383_RS14245

Subsystem: Nucleotide salvage pathway